A KEGG organism pathway
Organism: Mycobacterium tuberculosis RGTB327 (Prokaryotes > Bacteria > Actinomycetota > Mycobacterium)
Genes are placed on KEGG's reference pathway by orthology. The organism may not use every step.

Reactions
cis-4-Hydroxy-D-proline => 1-Pyrroline-4-hydroxy-2-carboxylate. cis-4-Hydroxy-D-proline + Oxygen <=> 1-Pyrroline-4-hydroxy-2-carboxylate + Hydrogen peroxide (R04221, EC 1.4.3.3). Catalysed by D-amino-acid oxidase: MRGA327_11755.
D-Ornithine => 5-Amino-2-oxopentanoic acid. D-Ornithine + H2O + Oxygen <=> 5-Amino-2-oxopentanoic acid + Ammonia + Hydrogen peroxide (R02457, EC 1.4.3.3). Catalysed by D-amino-acid oxidase: MRGA327_11755.
D-Arginine => 5-Guanidino-2-oxopentanoate. D-Arginine + H2O + Oxygen <=> 5-Guanidino-2-oxopentanoate + Ammonia + Hydrogen peroxide (R02923, EC 1.4.3.3). Catalysed by D-amino-acid oxidase: MRGA327_11755.
L-Alanine <=> D-Alanine (R00401, EC 5.1.1.1). Catalysed by alanine racemase: alr (MRGA327_21115).
D-Alanine => D-Alanyl-D-alanine. ATP + 2 D-Alanine <=> ADP + Orthophosphate + D-Alanyl-D-alanine (R01150, EC 6.3.2.4). Catalysed by D-alanine-D-alanine ligase: ddl (MRGA327_18335).
D-Glutamine => D-Glutamate. D-Glutamine + H2O <=> D-Glutamate + Ammonia (R01579, EC 3.5.1.2). Catalysed by phosphoribosylformylglycinamidine synthase subunit PurQ / glutaminase: MRGA327_04920.
D-Glutamate => UDP-N-acetylmuramoyl-L-alanyl-D-glutamate. ATP + UDP-N-acetylmuramoyl-L-alanine + D-Glutamate <=> ADP + Orthophosphate + UDP-N-acetylmuramoyl-L-alanyl-D-glutamate (R02783, EC 6.3.2.9). Catalysed by UDP-N-acetylmuramoylalanine--D-glutamate ligase: murD (MRGA327_13300).
D-Proline => 1-Pyrroline-2-carboxylate. D-Proline + Oxygen <=> 1-Pyrroline-2-carboxylate + Hydrogen peroxide (R02894, EC 1.4.3.3). Catalysed by D-amino-acid oxidase: MRGA327_11755.
LL-2,6-Diaminoheptanedioate <=> meso-2,6-Diaminoheptanedioate (R02735, EC 5.1.1.7). Catalysed by diaminopimelate epimerase: dapF (MRGA327_16710).

Name of this pathway: D-Amino acid metabolism - Mycobacterium tuberculosis RGTB327
KEGG pathway mtg00470
Class: Metabolism > Metabolism of other amino acids
